One subsystem of EMBL GEMs Carnobacterium maltaromaticum LMA28, a genome-scale metabolic model of Carnobacterium maltaromaticum LMA28: 57 reactions and 27 genes.
The model file names no subsystems; reactions are grouped by the subsystem or pathway that their identifiers have in BiGG, VMH, KEGG or MetaCyc, so a group may be only a fragment of its pathway.

reaction | equation | compartment | EC | gene rule | PMID
1,2 diacylglycerol transport via flipping (periplasm to cytoplasm, n-C18:0) | 1,2-Diacyl-sn-glycerol (dioctadecanoyl, n-C18:0) [periplasm] => 1,2-Diacyl-sn-glycerol (dioctadecanoyl, n-C18:0) [cytosol] | several | - | - | -
2-Acyl-sn-glycero-3-phosphatidate (n-C18:1) transporter via facilitated diffusion (periplasm) | 2-octadec-11-enoyl-sn-glycerol 3-phosphate [periplasm] => 2-octadec-11-enoyl-sn-glycerol 3-phosphate [cytosol] | several | - | - | -
2-Acyl-sn-glycero-3-phosphoethanolamine (n-C12:0) transporter via facilitated diffusion (periplasm) | 2-Acyl-sn-glycero-3-phosphoethanolamine (n-C12:0) [periplasm] => 2-Acyl-sn-glycero-3-phosphoethanolamine (n-C12:0) [cytosol] | several | - | - | -
2-Acyl-sn-glycero-3-phosphoethanolamine (n-C14:0) transporter via facilitated diffusion (periplasm) | 2-Acyl-sn-glycero-3-phosphoethanolamine (n-C14:0) [periplasm] => 2-Acyl-sn-glycero-3-phosphoethanolamine (n-C14:0) [cytosol] | several | - | - | -
2-Acyl-sn-glycero-3-phosphoethanolamine (n-C16:0) transporter via facilitated diffusion (periplasm) | 2-Acyl-sn-glycero-3-phosphoethanolamine (n-C16:0) [periplasm] => 2-Acyl-sn-glycero-3-phosphoethanolamine (n-C16:0) [cytosol] | several | - | - | -
2-Acyl-sn-glycero-3-phosphoethanolamine (n-C16:1) transporter via facilitated diffusion (periplasm) | 2-Acyl-sn-glycero-3-phosphoethanolamine (n-C16:1) [periplasm] => 2-Acyl-sn-glycero-3-phosphoethanolamine (n-C16:1) [cytosol] | several | - | - | -
2-Acyl-sn-glycero-3-phosphoethanolamine (n-C18:0) transporter via facilitated diffusion (periplasm) | 2-Acyl-sn-glycero-3-phosphoethanolamine (n-C18:0) [periplasm] => 2-Acyl-sn-glycero-3-phosphoethanolamine (n-C18:0) [cytosol] | several | - | - | -
2-Acyl-sn-glycero-3-phosphoethanolamine (n-C18:1) transporter via facilitated diffusion (periplasm) | 2-Acyl-sn-glycero-3-phosphoethanolamine (n-C18:1) [periplasm] => 2-Acyl-sn-glycero-3-phosphoethanolamine (n-C18:1) [cytosol] | several | - | - | -
2-Acyl-sn-glycero-3-phosphoglycerol (n-C12:0) transporter via facilitated diffusion (periplasm) | 2-Acyl-sn-glycero-3-phosphoglycerol (n-C12:0) [periplasm] => 2-Acyl-sn-glycero-3-phosphoglycerol (n-C12:0) [cytosol] | several | - | - | -
2-Acyl-sn-glycero-3-phosphoglycerol (n-C18:0) transporter via facilitated diffusion (periplasm) | 2-Acyl-sn-glycero-3-phosphoglycerol (n-C18:0) [periplasm] => 2-Acyl-sn-glycero-3-phosphoglycerol (n-C18:0) [cytosol] | several | - | - | -
4 hydroxyphenylacetate transport in via proton symport periplasm | H+ [periplasm] + 4-Hydroxyphenylacetate [periplasm] => H+ [cytosol] + 4-Hydroxyphenylacetate [cytosol] | several | - | WP_015077212.1 | -
Adenosine transport in via proton symport (periplasm) | Adenosine [periplasm] + H+ [periplasm] <=> Adenosine [cytosol] + H+ [cytosol] | several | - | - | -
Allantoin transport in via proton symport (periplasm) | Allantoin [periplasm] + H+ [periplasm] <=> Allantoin [cytosol] + H+ [cytosol] | several | - | allW [WP_010050000_1] | -
L-arabinose transport via proton symport (periplasm) | L-Arabinose [periplasm] + H+ [periplasm] <=> L-Arabinose [cytosol] + H+ [cytosol] | several | - | QOS94_RS12675 [WP_015075585_1] | -
Arginine/ornithine antiporter (periplasm) | Ornithine [cytosol] + L-Arginine [periplasm] <=> L-Arginine [cytosol] + Ornithine [periplasm] | several | - | arcD [WP_010050998_1] | -
L-ascorbate transport via PEP:Pyr PTS (periplasm) | Phosphoenolpyruvate [cytosol] + L-Ascorbate [periplasm] => L-ascorbate-6-phosphate [cytosol] + Pyruvate [cytosol] | several | - | - | -
L-aspartate transport in via proton symport (periplasm) | L-Aspartate [periplasm] + H+ [periplasm] => L-Aspartate [cytosol] + H+ [cytosol] | several | - | WP_016356364.1 | -
Calcium transport via ABC system (periplasm) | ATP [cytosol] + H2O [cytosol] + Calcium [periplasm] => ADP [cytosol] + Calcium [cytosol] + H+ [cytosol] + Phosphate [cytosol] | several | 3.6.3.8 | WP_015075895.1 | -
Cellobiose transport via PEPPyr PTS | Phosphoenolpyruvate [cytosol] + Cellobiose [extracellular space] => Pyruvate [cytosol] + 6pgg c [cytosol] | several | - | (QOS94_RS05135 [WP_010050677_1] and ptsP [WP_010050680_1] and WP_010052728.1) or (QOS94_RS05135 [WP_010050677_1] and ptsP [WP_010050680_1] and QOS94_RS04335 [WP_010051681_1] and QOS94_RS02240 [WP_010052725_1] and WP_010052728.1) | -
L-carnitine outward transport (H+ antiport) | L-Carnitine [periplasm] + H+ [periplasm] <=> L-Carnitine [cytosol] + H+ [cytosol] | several | - | - | -
L-cysteine export via ABC system (cytoplasm to periplasm) | ATP [cytosol] + L-Cysteine [cytosol] + H2O [cytosol] => ADP [cytosol] + H+ [cytosol] + Phosphate [cytosol] + L-Cysteine [periplasm] | several | 3.6.3.21 | WP_015075766.1 and WP_015075767.1 | -
Enterochelin transport (secretion) | Enterochelin [cytosol] + H+ [periplasm] => H+ [cytosol] + Enterochelin [periplasm] | several | - | - | -
Fructose transport via PEP:Pyr PTS (f6p generating) (periplasm) | Phosphoenolpyruvate [cytosol] + D-Fructose [periplasm] => D-Fructose 6-phosphate [cytosol] + Pyruvate [cytosol] | several | - | - | -
Fumarate transport via proton symport (3 H) (periplasm) | Fumarate [periplasm] + 3 H+ [periplasm] => Fumarate [cytosol] + 3 H+ [cytosol] | several | - | WP_015076089.1 | -
Succinate:fumarate antiporter (periplasm) | Succinate [cytosol] + Fumarate [periplasm] <=> Fumarate [cytosol] + Succinate [periplasm] | several | - | WP_015076089.1 | -
D-galactose transport via ABC system (periplasm) | ATP [cytosol] + H2O [cytosol] + D-Galactose [periplasm] => ADP [cytosol] + D-Galactose [cytosol] + H+ [cytosol] + Phosphate [cytosol] | several | 3.6.3.17 | WP_010050749.1 and QOS94_RS05360 [WP_010050751_1] and WP_015076939.1 | -
D-glucose transport via ABC system (periplasm) | ATP [cytosol] + H2O [cytosol] + D-Glucose [periplasm] => ADP [cytosol] + D-Glucose [cytosol] + H+ [cytosol] + Phosphate [cytosol] | several | 3.6.3.17 | WP_010050749.1 and QOS94_RS05360 [WP_010050751_1] and WP_015076939.1 | -
4-aminobutyrate/glutamate antiport (periplasm) | 4-Aminobutanoate [cytosol] + L-Glutamate [periplasm] <=> L-Glutamate [cytosol] + 4-Aminobutanoate [periplasm] | several | - | WP_015075373.1 | -
L-glutamate transport via proton symport, reversible (periplasm) | L-Glutamate [periplasm] + H+ [periplasm] <=> L-Glutamate [cytosol] + H+ [cytosol] | several | - | WP_016356364.1 | -
Glycerol-3-phosphate : phosphate antiporter (periplasm) | Phosphate [cytosol] + Glycerol 3-phosphate [periplasm] => Glycerol 3-phosphate [cytosol] + Phosphate [periplasm] | several | - | - | -
Guanosine transport in via proton symport (periplasm) | Guanosine [periplasm] + H+ [periplasm] => Guanosine [cytosol] + H+ [cytosol] | several | - | - | -
Guanine transport in via proton symport (periplasm) | Guanine [periplasm] + H+ [periplasm] => Guanine [cytosol] + H+ [cytosol] | several | - | WP_015077282.1 | -
Guanine transport via diffusion (periplasm) | Guanine [periplasm] <=> Guanine [cytosol] | several | - | - | -
H2O transport via diffusion (periplasm) | H2O [periplasm] <=> H2O [cytosol] | several | - | WP_015075392.1 (can also be spontaneous) | -
Hexanoate transport via proton symport, reversible (periplasm) | H+ [periplasm] + Hexanoate (n-C6:0) [periplasm] <=> H+ [cytosol] + Hexanoate (n-C6:0) [cytosol] | several | - | - | -
Hypoxanthine transport in via proton symport (periplasm) | H+ [periplasm] + Hypoxanthine [periplasm] => H+ [cytosol] + Hypoxanthine [cytosol] | several | - | WP_015077282.1 | -
Hypoxanthine transport (periplasm) | Hypoxanthine [periplasm] <=> Hypoxanthine [cytosol] | several | - | - | -
L-alanyl-L-glutamate transport in via proton symport (periplasm) | L-alanine-L-glutamate [periplasm] + H+ [periplasm] => L-alanine-L-glutamate [cytosol] + H+ [cytosol] | several | - | QOS94_RS07775 [WP_010053755_1] | -
2-O-alpha-mannosyl-D-glycerate transport via PEP:Pyr PTS (periplasm) | Phosphoenolpyruvate [cytosol] + 2(alpha-D-Mannosyl)-D-glycerate [periplasm] => 2(alpha-D-Mannosyl-6-phosphate)-D-glycerate [cytosol] + Pyruvate [cytosol] | several | - | - | -
Phosphatidate transport via ABC system (n-C14:1, periplasm) | ATP [cytosol] + H2O [cytosol] + 1,2-ditetradec-7-enoyl-sn-glycerol 3-phosphate [cytosol] => ADP [cytosol] + H+ [cytosol] + Phosphate [cytosol] + 1,2-ditetradec-7-enoyl-sn-glycerol 3-phosphate [periplasm] | several | - | WP_015075673.1 or WP_016356448.1 | -
Phosphatidate transport via ABC system (n-C18:0, periplasm) | ATP [cytosol] + H2O [cytosol] + 1,2-dioctadecanoyl-sn-glycerol 3-phosphate [cytosol] => ADP [cytosol] + H+ [cytosol] + Phosphate [cytosol] + 1,2-dioctadecanoyl-sn-glycerol 3-phosphate [periplasm] | several | - | WP_015075673.1 or WP_016356448.1 | -
Phosphatidate transport via ABC system (n-C18:1, periplasm) | ATP [cytosol] + H2O [cytosol] + 1,2-dioctadec-11-enoyl-sn-glycerol 3-phosphate [cytosol] => ADP [cytosol] + H+ [cytosol] + Phosphate [cytosol] + 1,2-dioctadec-11-enoyl-sn-glycerol 3-phosphate [periplasm] | several | - | WP_015075673.1 or WP_016356448.1 | -
Phosphatidylethanolamine transport via ABC system (n-C12:0, periplasm) | ATP [cytosol] + H2O [cytosol] + Phosphatidylethanolamine (didodecanoyl, n-C12:0) [cytosol] => ADP [cytosol] + H+ [cytosol] + Phosphate [cytosol] + Phosphatidylethanolamine (didodecanoyl, n-C12:0) [periplasm] | several | - | WP_015075500.1 or WP_015075673.1 or WP_016356448.1 | -
Phosphatidylethanolamine transport via ABC system (n-C14:0, periplasm) | ATP [cytosol] + H2O [cytosol] + Phosphatidylethanolamine (ditetradecanoyl, n-C14:0) [cytosol] => ADP [cytosol] + H+ [cytosol] + Phosphate [cytosol] + Phosphatidylethanolamine (ditetradecanoyl, n-C14:0) [periplasm] | several | - | WP_015075673.1 or WP_016356448.1 | -
Phosphatidylethanolamine transport via ABC system (n-C16:0, periplasm) | ATP [cytosol] + H2O [cytosol] + Phosphatidylethanolamine (dihexadecanoyl, n-C16:0) [cytosol] => ADP [cytosol] + H+ [cytosol] + Phosphate [cytosol] + Phosphatidylethanolamine (dihexadecanoyl, n-C16:0) [periplasm] | several | - | WP_015075500.1 or WP_015075673.1 or WP_016356448.1 | -
Phosphatidylethanolamine transport via ABC system (n-C16:1, periplasm) | ATP [cytosol] + H2O [cytosol] + Phosphatidylethanolamine (dihexadec-9enoyl, n-C16:1) [cytosol] => ADP [cytosol] + H+ [cytosol] + Phosphate [cytosol] + Phosphatidylethanolamine (dihexadec-9enoyl, n-C16:1) [periplasm] | several | - | WP_015075500.1 or WP_015075673.1 or WP_016356448.1 | -
Phosphatidylethanolamine transport via ABC system (n-C18:0, periplasm) | ATP [cytosol] + H2O [cytosol] + Phosphatidylethanolamine (dioctadecanoyl, n-C18:0) [cytosol] => ADP [cytosol] + H+ [cytosol] + Phosphate [cytosol] + Phosphatidylethanolamine (dioctadecanoyl, n-C18:0) [periplasm] | several | - | WP_015075500.1 or WP_015075673.1 or WP_016356448.1 | -
Phosphatidylethanolamine transport via ABC system (n-C18:1, periplasm) | ATP [cytosol] + H2O [cytosol] + Phosphatidylethanolamine (dioctadec-11-enoyl, n-C18:1) [cytosol] => ADP [cytosol] + H+ [cytosol] + Phosphate [cytosol] + Phosphatidylethanolamine (dioctadec-11-enoyl, n-C18:1) [periplasm] | several | - | WP_015075500.1 or WP_015075673.1 or WP_016356448.1 | -
Phosphatidylglycerophosphate transport via ABC system (n-C12:0, periplasm) | ATP [cytosol] + H2O [cytosol] + Phosphatidylglycerophosphate (didodecanoyl, n-C12:0) [cytosol] => ADP [cytosol] + H+ [cytosol] + Phosphate [cytosol] + Phosphatidylglycerophosphate (didodecanoyl, n-C12:0) [periplasm] | several | - | WP_015075500.1 or WP_015075673.1 or WP_016356448.1 | -
Phosphatidylglycerophosphate transport via ABC system (n-C18:0, periplasm) | ATP [cytosol] + H2O [cytosol] + Phosphatidylglycerophosphate (dioctadecanoyl, n-C18:0) [cytosol] => ADP [cytosol] + H+ [cytosol] + Phosphate [cytosol] + Phosphatidylglycerophosphate (dioctadecanoyl, n-C18:0) [periplasm] | several | - | WP_015075500.1 or WP_015075673.1 or WP_016356448.1 | -
Protoheme transport via ABC system (periplasm) | ATP [cytosol] + H2O [cytosol] + Protoheme [cytosol] => ADP [cytosol] + H+ [cytosol] + Phosphate [cytosol] + Protoheme [periplasm] | several | 3.6.3.41 | - | -
Putrescine transport via ABC system (periplasm) | ATP [cytosol] + H2O [cytosol] + Putrescine [periplasm] => ADP [cytosol] + H+ [cytosol] + Phosphate [cytosol] + Putrescine [cytosol] | several | 3.6.3.31 | QOS94_RS14910 [WP_015077813_1] | -
Uridine transport in via proton symport (periplasm) | H+ [periplasm] + Uridine [periplasm] <=> H+ [cytosol] + Uridine [cytosol] | several | - | - | -
D-arabinose transport via proton symport (periplasm) | H+ [periplasm] + D Arabinose [periplasm] => H+ [cytosol] + D Arabinose [cytosol] | several | - | QOS94_RS12675 [WP_015075585_1] | -
D-arabinose transport via proton antiport (periplasm) | H+ [periplasm] + D Arabinose [cytosol] => H+ [cytosol] + D Arabinose [periplasm] | several | - | WP_016356604.1 | -
Glutathione export via ABC system (cytoplasm to periplasm) | ATP [cytosol] + Reduced glutathione [cytosol] + H2O [cytosol] => ADP [cytosol] + H+ [cytosol] + Phosphate [cytosol] + Reduced glutathione [periplasm] | several | - | WP_016356474.1 or (WP_015075766.1 and WP_015075767.1) | -
Reduced glutathione via ABC system (periplasm) | ATP [cytosol] + H2O [cytosol] + Reduced glutathione [periplasm] => ADP [cytosol] + Reduced glutathione [cytosol] + H+ [cytosol] + Phosphate [cytosol] | several | - | - | -

Subsystem: Transport, Inner Membrane